EMBL GEMs Nostoc azollae 0708: Nucleotide Salvage Pathway
Organism: Nostoc azollae 0708
53 reactions and 35 genes.
The model file names no subsystems; reactions are grouped by the subsystem or pathway that their identifiers have in BiGG, VMH, KEGG or MetaCyc, so a group may be only a fragment of its pathway.

1. Adenylate kinase (ADK1), EC 2.7.4.3
   AMP + ATP <-> 2 ADP  (cytosol)
   Genes: WP_013191488.1

2. Adenylate cyclase (ADNCYC), EC 4.6.1.1
   ATP -> CAMP + Diphosphate  (cytosol)
   Genes: WP_013190041.1 or WP_013192301.1

3. 3',5'-cyclic-nucleotide phosphodiesterase (PDE1), EC 3.1.4.53
   CAMP + H2O -> AMP + H+  (cytosol)
   Genes: WP_081462854.1

4. Adenine phosphoribosyltransferase (ADPT), EC 2.4.2.8
   Adenine + 5-Phospho-alpha-D-ribose 1-diphosphate -> AMP + Diphosphate  (cytosol)
   Genes: WP_013191302.1

5. ATP amine hydrolysis (spontaneous) (ATPHs), EC 3.5.4.18
   ATP + H+ + H2O -> ITP + Ammonium  (cytosol)
   Genes: none (spontaneous)

6. Nucleoside-triphosphatase (ITP) (NTP10), EC 3.6.1.5
   H2O + ITP -> H+ + IDP + Phosphate  (cytosol)
   Genes: WP_013191075.1

7. Nucleoside triphosphate pyrophosphorylase (itp) (NTPP9), EC 3.6.1.8
   H2O + ITP -> H+ + IMP + Diphosphate  (cytosol)
   Genes: WP_013189714.1

8. Cytosine deaminase (CSND), EC 3.5.4.1
   Cytosine + H+ + H2O -> Ammonium + Uracil  (cytosol)
   Genes: WP_013190668.1 or WP_013191650.1

9. Deoxyuridine phosphorylase (DURIPP), EC 2.4.2.4
   Deoxyuridine + Phosphate <-> 2-Deoxy-D-ribose 1-phosphate + Uracil  (cytosol)

10. Uracil phosphoribosyltransferase (UPPRT), EC 2.4.2.9
   5-Phospho-alpha-D-ribose 1-diphosphate + Uracil -> Diphosphate + UMP  (cytosol)
   Genes: WP_013190382.1 or WP_013191200.1

11. UMP kinase (UMPK), EC 2.7.4.4
   ATP + UMP <-> ADP + UDP  (cytosol)
   Genes: WP_013189740.1 or WP_013192660.1

12. Cytidylate kinase (CMP) (CYTK1), EC 2.7.4.25
   ATP + CMP <-> ADP + CDP  (cytosol)
   Genes: WP_013189740.1 or WP_013192660.1

13. Nucleoside-diphosphate kinase (ATP:CDP) (NDPK3), EC 2.7.4.6
   ATP + CDP <-> ADP + CTP  (cytosol)
   Genes: WP_013190965.1

14. Nucleoside-triphosphatase (CTP) (NTP5), EC 3.6.1.5
   CTP + H2O -> CDP + H+ + Phosphate  (cytosol)
   Genes: WP_013191075.1

15. Pyruvate kinase(4) (PYK4), EC 2.7.1.40
   CDP + H+ + Phosphoenolpyruvate -> CTP + Pyruvate  (cytosol)
   Genes: WP_013191226.1

16. Nucleoside triphosphate pyrophosphorylase (ctp) (NTPP4), EC 3.6.1.8
   CTP + H2O -> CMP + H+ + Diphosphate  (cytosol)
   Genes: WP_013193150.1

17. Ribonucleoside-diphosphate reductase (CDP) (RNDR3), EC 1.17.4.1
   CDP + Reduced thioredoxin -> DCDP + H2O + Oxidized thioredoxin  (cytosol)
   Genes: WP_013190332.1

18. Cytidylate kinase (dCMP) (CYTK2), EC 2.7.4.25
   ATP + DCMP <-> ADP + DCDP  (cytosol)
   Genes: WP_013189740.1

19. Nucleoside-diphosphate kinase (ATP:dCDP) (NDPK7), EC 2.7.4.6
   ATP + DCDP <-> ADP + DCTP  (cytosol)
   Genes: WP_013190965.1

20. Deoxyadenylate kinase (DADK), EC 2.7.4.3
   ATP + DAMP <-> ADP + DADP  (cytosol)
   Genes: WP_013191488.1 or WP_013192666.1

21. Nucleoside-diphosphate kinase (ATP:dADP) (NDPK8), EC 2.7.4.6
   ATP + DADP <-> ADP + DATP  (cytosol)
   Genes: WP_013190965.1

22. Diguanylate cyclase (DGUNC)
   2 GTP -> 2 Diphosphate + Cyclic diguanosine monophosphate  (cytosol)
   Genes: WP_013190016.1 or WP_013190096.1 or WP_013190178.1 or WP_013190260.1 or WP_013190708.1 or WP_013191792.1 or WP_013192631.1 or WP_013193171.1 or WP_049790811.1

23. GTP amine hydrolysis (spontaneous) (GTPHs)
   GTP + H+ + H2O -> Ammonium + XTP  (cytosol)
   Genes: none (spontaneous)

24. Nucleoside triphosphate pyrophosphorylase (xtp) (NTPP11), EC 3.6.1.66
   H2O + XTP -> H+ + Diphosphate + Xanthosine 5'-phosphate  (cytosol)
   Genes: WP_013189714.1

25. Guanine phosphoribosyltransferase (GUAPRT), EC 2.4.2.8
   Guanine + 5-Phospho-alpha-D-ribose 1-diphosphate -> GMP + Diphosphate  (cytosol)
   Genes: WP_013192451.1

26. Guanylate kinase (GMP:ATP) (GK1), EC 2.7.4.8
   ATP + GMP <-> ADP + GDP  (cytosol)
   Genes: WP_013193114.1

27. Hypoxanthine phosphoribosyltransferase (Hypoxanthine) (HXPRT), EC 2.4.2.8
   Hypoxanthine + 5-Phospho-alpha-D-ribose 1-diphosphate -> IMP + Diphosphate  (cytosol)
   Genes: WP_013192451.1

28. Linear diguanylate phosphodiesterase (LDGUNPD)
   H2O + 5-Phosphoguanylyl(3->5)guanosine -> 2 GMP + H+  (cytosol)

29. Nucleoside-diphosphate kinase (ATP:GDP) (NDPK1), EC 2.7.4.6
   ATP + GDP <-> ADP + GTP  (cytosol)
   Genes: WP_013190965.1

30. Nucleoside-diphosphate kinase (ATP:UDP) (NDPK2), EC 2.7.4.6
   ATP + UDP <-> ADP + UTP  (cytosol)
   Genes: WP_013190965.1

31. Nucleoside triphosphate pyrophosphorylase (utp) (NTPP8), EC 3.6.1.8
   H2O + UTP -> H+ + Diphosphate + UMP  (cytosol)
   Genes: WP_013193150.1

32. Nicotinate-nucleotide adenylyltransferase (NNATr), EC 2.7.7.18
   ATP + H+ + Nicotinate D-ribonucleotide <-> Deamino-NAD+ + Diphosphate  (cytosol)
   Genes: WP_013190255.1

33. 5'-nucleotidase (dUMP) (NTD1), EC 3.1.3.89
   DUMP + H2O -> Deoxyuridine + Phosphate  (cytosol)
   Genes: WP_013192993.1

34. 5'-nucleotidase (CMP) (NTD4), EC 3.1.3.91
   CMP + H2O -> Cytidine + Phosphate  (cytosol)
   Genes: WP_013191967.1

35. 5'-nucleotidase (AMP) (NTD7), EC 3.1.3.5
   AMP + H2O -> Adenosine + Phosphate  (cytosol)
   Genes: WP_013191967.1

36. Nucleoside-triphosphatase (GTP) (NTP3), EC 3.6.5.6
   GTP + H2O -> GDP + H+ + Phosphate  (cytosol)
   Genes: WP_013191075.1

37. Nucleoside triphosphate pyrophosphorylase (gtp) (NTPP2), EC 3.6.1.8
   GTP + H2O -> GMP + H+ + Diphosphate  (cytosol)
   Genes: WP_013190089.1 or WP_013193150.1

38. Pyruvate kinase(2) (PYK2), EC 2.7.1.40
   H+ + Phosphoenolpyruvate + UDP -> Pyruvate + UTP  (cytosol)
   Genes: WP_013191226.1

39. Pyruvate kinase(3) (PYK3), EC 2.7.1.40
   GDP + H+ + Phosphoenolpyruvate -> GTP + Pyruvate  (cytosol)
   Genes: WP_013191226.1

40. Ribonucleoside-diphosphate reductase (ADP) (RNDR1), EC 1.17.4.1
   ADP + Reduced thioredoxin -> DADP + H2O + Oxidized thioredoxin  (cytosol)
   Genes: WP_013190332.1

41. Ribonucleoside-diphosphate reductase (GDP) (RNDR2), EC 1.17.4.1
   GDP + Reduced thioredoxin -> DGDP + H2O + Oxidized thioredoxin  (cytosol)
   Genes: WP_013190332.1

42. Deoxyguanylate kinase (dGMP:ATP) (DGK1), EC 2.7.4.8
   ATP + DGMP <-> ADP + DGDP  (cytosol)

43. Nucleoside-diphosphate kinase (ATP:dGDP) (NDPK5), EC 2.7.4.6
   ATP + DGDP <-> ADP + DGTP  (cytosol)
   Genes: WP_013190965.1

44. Nucleoside triphosphate pyrophosphorylase (dgtp) (NTPP1), EC 3.6.1.19
   DGTP + H2O -> DGMP + H+ + Diphosphate  (cytosol)
   Genes: WP_013190089.1

45. Ribonucleoside-diphosphate reductase (UDP) (RNDR4), EC 1.17.4.1
   Reduced thioredoxin + UDP -> DUDP + H2O + Oxidized thioredoxin  (cytosol)
   Genes: WP_013190332.1

46. Nucleoside-diphosphate kinase (ATP:dUDP) (NDPK6), EC 2.7.4.6
   ATP + DUDP <-> ADP + DUTP  (cytosol)
   Genes: WP_013190965.1

47. Uridylate kinase (dUMP) (URIDK2r), EC 2.7.4.9
   ATP + DUMP <-> ADP + DUDP  (cytosol)
   Genes: WP_013189740.1

48. Thymidylate synthase (TMDS), EC 2.1.1.45
   DUMP + 5,10-Methylenetetrahydrofolate -> 7,8-Dihydrofolate + DTMP  (cytosol)
   Genes: WP_013193133.1

49. DTMP kinase (DTMPK), EC 2.7.4.9
   ATP + DTMP <-> ADP + DTDP  (cytosol)
   Genes: WP_013191819.1

50. Nucleoside-diphosphate kinase (ATP:dTDP) (NDPK4), EC 2.7.4.6
   ATP + DTDP <-> ADP + DTTP  (cytosol)
   Genes: WP_013190965.1

51. 5'-nucleotidase (dTMP) (NTD5), EC 3.1.3.89
   DTMP + H2O -> Phosphate + Thymidine  (cytosol)
   Genes: WP_013192993.1

52. Thymidine kinase (ATP:thymidine) (TMDK1), EC 2.7.1.21
   ATP + Thymidine -> ADP + DTMP + H+  (cytosol)

53. Xanthine phosphoribosyltransferase (XPPT), EC 2.4.2.8
   5-Phospho-alpha-D-ribose 1-diphosphate + Xanthine -> Diphosphate + Xanthosine 5'-phosphate  (cytosol)
   Genes: WP_013192451.1

Genes: WP_013191488.1, WP_013190041.1, WP_013192301.1, WP_013191302.1, WP_013190668.1, WP_013191650.1, WP_013189740.1, WP_013192660.1, WP_013192666.1, WP_013190016.1, WP_013190096.1, WP_013190178.1, WP_013190260.1, WP_013190708.1, WP_013191792.1, WP_013192631.1, WP_013193171.1, WP_049790811.1, WP_013191819.1, WP_013193114.1, WP_013192451.1, WP_013190965.1, WP_013190255.1, WP_013192993.1, WP_013191967.1, WP_013191075.1, WP_013190089.1, WP_013189714.1, WP_013193150.1, WP_081462854.1, WP_013191226.1, WP_013190332.1, WP_013193133.1, WP_013190382.1, WP_013191200.1